One subsystem of SRR9275128.asm1 (Gibbons-Lab/2021_microbiome_course_data), a genome-scale metabolic model of an organism or community that the file does not name: 5 reactions and 3 genes.
The model file names no subsystems; reactions are grouped by the subsystem or pathway that their identifiers have in BiGG, VMH, KEGG or MetaCyc, so a group may be only a fragment of its pathway.

1. 4 amino 5 hydroxymethyl 2 methylpyrimidine synthetase
   5-amino-1-(5-phospho-D-ribosyl)imidazole + 2 H+ => 4-Amino-5-hydroxymethyl-2-methylpyrimidine + Glycolaldehyde + Phosphate  (cytosol)
   Genes: k141_141_28

2. Thiamin phosphatase, EC 3.1.3.2
   H2O + Thiamin monophosphate => Phosphate + Thiamin  (cytosol)

3. Thiamine diphosphokinase, EC 2.7.6.2
   ATP + Thiamin => AMP + H+ + Thiamine diphosphate  (cytosol)
   Genes: k141_13_28

4. Thiaminase, EC 3.5.99.2
   H2O + Thiamin => 4-Amino-5-hydroxymethyl-2-methylpyrimidine + 4-Methyl-5-(2-hydroxyethyl)-thiazole + H+  (cytosol)

5. Thiazole synthesis from xylulose
   L-Cysteine + 1-deoxy-D-xylulose + Oxidized ferredoxin + L-Tyrosine => 4-Hydroxy-benzyl alcohol + 4-Methyl-5-(2-hydroxyethyl)-thiazole + CO2 + Reduced ferredoxin + H2O + 2 H+ + Ammonium + Pyruvate  (cytosol)
   Genes: k141_141_27

Genes: k141_141_28, k141_141_27, k141_13_28

Subsystem: Thiamine metabolism